AGORA2 Salmonella enterica subsp enterica serovar Agona str 69 H 06: Methane metabolism
Organism: Salmonella enterica subsp enterica serovar Agona str 69 H 06
5 reactions and 6 genes.

reaction | equation | compartment | EC | gene rule | PMID
6P3HXI: 6-phospho-3-hexuloisomerase | D-arabino-6-Phospho-hex-3-ulose <=> D-Fructose 6-phosphate | cytosol | 5.3.1.27 | SA69_RS09250 or (WP_001149561.1 or SA69_RS11865) | -
FALDGAT: alpha,beta-Dihydroxyethyl-TPP:formaldehyde glycolaldehydetransferase | alpha,beta-Dihydroxyethyl-ThDP + formaldehyde <=> glycerone + proton + Thiamine diphosphate | cytosol | - | WP_000006778.1 | -
X5PGAT: D-Xylulose-5-phosphate:formaldehyde glycolaldehydetransferase | formaldehyde + D-xylulose 5-phosphate(2-) <=> glycerone + Glyceraldehyde 3-phosphate | cytosol | - | WP_000006778.1 | -
FALDH2: formaldehyde dehydrogenase | hydroxymethylglutathione + Nicotinamide adenine dinucleotide <=> S-formylglutathionate(1-) + proton + Nicotinamide adenine dinucleotide - reduced | cytosol | 1.1.1, 1.1.1.284 | SA69_RS19550 | -
SHMGTyOX: S-(hydroxymethyl)glutathione:NADP+ oxidoreductase | S-(hydroxymethyl)glutathione(1-) + Nicotinamide adenine dinucleotide phosphate <=> S-formylglutathionate(1-) + proton + Nicotinamide adenine dinucleotide phosphate - reduced | cytosol | 1.1.1.284 | WP_000646110.1 or SA69_RS19550 | -